Pathway: Atrazine degradation - Rhodococcus sp. WB1
KEGG pathway rhow00791
Organism: Rhodococcus sp. WB1 (Prokaryotes > Bacteria > Actinomycetota > Rhodococcus)
Projected from a reference pathway through KEGG orthologs, so not all of it need apply to this organism.
Class: Metabolism > Xenobiotics biodegradation and metabolism

[Reactions]
  Urea => Urea-1-carboxylate. ATP + Urea + HCO3- <=> ADP + Orthophosphate + Urea-1-carboxylate (R00774, EC 6.3.4.6). Catalysed by urea/guanidine carboxylase: A4U64_04890, A4U64_12060.
  Urea-1-carboxylate => CO2. Urea-1-carboxylate + H2O <=> 2 CO2 + 2 Ammonia (R00005, EC 3.5.1.54). Catalysed by allophanate hydrolase: A4U64_04885.
  ATP + Guanidine + HCO3- <=> ADP + Orthophosphate + Carboxyguanidine (R13626, EC 6.3.4.26). Catalysed by urea/guanidine carboxylase: A4U64_04890, A4U64_12060.
  Carboxyguanidine + H2O <=> Urea-1-carboxylate + Ammonia (R13628, EC 3.5.1.140). Catalysed by carboxyguanidine deiminase: A4U64_12070; carboxyguanidine deiminase: A4U64_12065.
